Glyoxylate Metabolism in an organism or community that the file does not name
Subsystem of E. coli iJR904 (bioasp/meneco-pp), a genome-scale metabolic model of an organism or community that the file does not name. It holds 4 reactions.
The model file names no subsystems; reactions are grouped by the subsystem or pathway that their identifiers have in BiGG, VMH, KEGG or MetaCyc, so a group may be only a fragment of its pathway.

1. Glyoxalate carboligase, EC 4.1.1.47
   2 Glyoxylate + H+ -> CO2 + 2-Hydroxy-3-oxopropanoate  (cytosol)

2. Glycerate kinase, EC 2.7.1.31
   ATP C10H12N5O13P3 + (R)-Glycerate -> ADP C10H12N5O10P2 + H+ + 3-Phospho-D-glycerate  (cytosol)

3. Glycolate dehydrogenase (NAD), EC 1.1.1.26, 1.1.1.29, 1.1.1.79
   Glyoxylate + H+ + Nicotinamide adenine dinucleotide - reduced -> Nicotinamide adenine dinucleotide + Glycolate C2H3O3  (cytosol)

4. Glycolate dehydrogenase (NADP), EC 1.1.1.79
   Glyoxylate + H+ + Nicotinamide adenine dinucleotide phosphate - reduced -> Nicotinamide adenine dinucleotide phosphate + Glycolate C2H3O3  (cytosol)